# Glycerophospholipid metabolism - Synechocystis sp. PCC 6803 PCC-P
KEGG pathway syq00564
Organism: Synechocystis sp. PCC 6803 PCC-P (Prokaryotes > Bacteria > Cyanobacteriota > Synechocystis)
Genes are placed on KEGG's reference pathway by orthology. The organism may not use every step.
Class: Metabolism > Lipid metabolism

Reactions
Phosphatidate => CDP-diacylglycerol. CTP + Phosphatidate <=> Diphosphate + CDP-diacylglycerol (R01799, EC 2.7.7.41). Catalysed by phosphatidate cytidylyltransferase: cdsA (SYNPCCP_1013).
1,2-Diacyl-sn-glycerol => Phosphatidate. ATP + 1,2-Diacyl-sn-glycerol <=> ADP + Phosphatidate (R02240, EC 2.7.1.107). Catalysed by diacylglycerol kinase (ATP): dgkA (SYNPCCP_2313).
sn-Glycerol 3-phosphate <=> Glycerone phosphate. sn-Glycerol 3-phosphate + NAD+ <=> Glycerone phosphate + NADH + H+ (R00842, EC 1.1.1.94). Catalysed by glycerol-3-phosphate dehydrogenase (NAD(P)+): gpsA (SYNPCCP_0477).
1-Acyl-sn-glycerol 3-phosphate => Phosphatidate. Phosphatidate + CoA <=> 1-Acyl-sn-glycerol 3-phosphate + Acyl-CoA (R02241, EC 2.3.1.51). Catalysed by 1-acyl-sn-glycerol-3-phosphate acyltransferase: sll1848 (SYNPCCP_2029).
sn-Glycerol 3-phosphate <=> Glycerone phosphate. sn-Glycerol 3-phosphate + NADP+ <=> Glycerone phosphate + NADPH + H+ (R00844, EC 1.1.1.94). Catalysed by glycerol-3-phosphate dehydrogenase (NAD(P)+): gpsA.
sn-Glycerol 3-phosphate <=> Glycerone phosphate. sn-Glycerol 3-phosphate + FAD <=> Glycerone phosphate + FADH2 (R00848, EC 1.1.5.3). Catalysed by glycerol-3-phosphate dehydrogenase: glpD (SYNPCCP_1775).
sn-Glycerol 3-phosphate => 1-Acyl-sn-glycerol 3-phosphate. Acyl phosphate + sn-Glycerol 3-phosphate <=> 1-Acyl-sn-glycerol 3-phosphate + Orthophosphate (R12241, EC 2.3.1.275). Catalysed by acyl phosphate:glycerol-3-phosphate acyltransferase: sll1973 (SYNPCCP_1422).
CDP-diacylglycerol => Phosphatidylglycerophosphate. CDP-diacylglycerol + sn-Glycerol 3-phosphate <=> CMP + Phosphatidylglycerophosphate (R01801, EC 2.7.8.5). Catalysed by CDP-diacylglycerol---glycerol-3-phosphate 3-phosphatidyltransferase: pgsA (SYNPCCP_1892).
